One subsystem of 1316411.3 (emmamglass/Bacterial_Pathogens_GENRE_Database), a genome-scale metabolic model of Streptococcus sp. HSISS2: 16 reactions and 20 genes.
The model file names no subsystems; reactions are grouped by the subsystem or pathway that their identifiers have in BiGG, VMH, KEGG or MetaCyc, so a group may be only a fragment of its pathway.
Gene identifiers with a prefix, such as mhyd:GTQ55_10270, appear to be sequence matches in KEGG and can belong to other species.

- Maleate + NH3 ⇌ Maleamate + H2O in the cytosol. Maleamate Amidohydrolase (EC 3.5.1.107), encoded by mhyd:GTQ55_10270 or osg:BST96_04575.
- Iminoaspartate + Glycerone-phosphate → Quinolinate + 2 H2O + Phosphate + H+ in the cytosol. Quinolinate Synthase (EC 2.5.1.72), encoded by saga:M5M_19155.
- ATP + NAD ⇌ NADP + ADP + H+ in the cytosol. Rxnbwi-19.X (EC 2.7.1.23), encoded by strs:SSAL8618_07480.
- H2O + NAD → AMP + 2 H+ + Nicotinamide ribonucleotide in the cytosol. NAD diphosphatase (EC 3.6.1.22, 3.6.1.9), encoded by gpi:GPICK_04905.
- Nicotinamide ribonucleotide + H2O ⇌ N-Ribosylnicotinamide + Phosphate in the cytosol. Nicotinamide ribonucleotide phosphohydrolase (EC 3.1.3.5), encoded by paee:R70331_06225 or llm:llmg_0192 or bih:BIP78_1623.
- Phosphate + N-Ribosylnicotinamide ⇌ Nicotinamide + H+ + Ribose 1-phosphate in the cytosol. N-Ribosylnicotinamide:orthophosphate ribosyltransferase (EC 2.4.2.1), encoded by stf:Ssal_01032 or ssr:SALIVB_0942.
- H2O + Nicotinamide ⇌ NH3 + Niacin in the cytosol. Nicotinamidase (EC 3.5.1.19, 3.5.1.4), encoded by tep:TepRe1_1603.
- Nicotinate ribonucleotide + PPi ⇌ PRPP + Niacin in the cytosol. Nicotinate Phosphoribosyltransferase (EC 2.4.2.11), encoded by aaxa:NCTC10138_01451 or stj:SALIVA_0227.
- Nicotinate D-ribonucleoside + Phosphate ⇌ H+ + Niacin + Ribose 1-phosphate in the cytosol. Nicotinate D-ribonucleoside:orthophosphate ribosyltransferase (EC 2.4.2.1), encoded by stf:Ssal_01032 or ssr:SALIVB_0942.
- ATP + N-Ribosylnicotinamide ⇌ ADP + H+ + Nicotinamide ribonucleotide in the cytosol. ATP:N-ribosylnicotinamide 5'-phosphotransferase (EC 2.7.1.22), encoded by stj:SALIVA_0403 or smf:Smon_0517.
- ATP + Nicotinamide ribonucleotide ⇌ NAD + PPi in the cytosol. Atp:Nicotinamide-Nucleotide Adenylyltransferase, Nucleus (EC 2.7.7.1, 2.7.7.18), encoded by stj:SALIVA_0403 or mul:MUL_3692 or obj:EIO64_03080 or ssr:SALIVB_1729 or smf:Smon_0517.
- H2O + Nicotinamide ribonucleotide ⇌ NH3 + Nicotinate ribonucleotide in the cytosol. Nicotinamide-D-ribonucleotide amidohydrolase (EC 3.5.1.42), encoded by stf:Ssal_02112.
- H2O + Nicotinate ribonucleotide → Nicotinate D-ribonucleoside + Phosphate in the cytosol. Nicotinate D-ribonucleotide phosphohydrolase (EC 3.1.3.5), encoded by paee:R70331_06225 or llm:llmg_0192 or bih:BIP78_1623.
- ATP + Nicotinate ribonucleotide → Deamido-NAD + PPi in the cytosol. Atp:Nicotinamide-Nucleotide Adenylyltransferase, Nucleus (EC 2.7.7.1, 2.7.7.18), encoded by stj:SALIVA_0403 or mul:MUL_3692 or obj:EIO64_03080 or ssr:SALIVB_1729 or smf:Smon_0517.
- ATP + NH3 + Deamido-NAD → NAD + PPi + AMP + 2 H+ in the cytosol. Nad(+) Synthetase (EC 6.3.1.5, 6.3.5.1), encoded by strs:SSAL8618_01485.
- H2O + Deamido-NAD ⇌ AMP + 2 H+ + Nicotinate ribonucleotide in the cytosol. Deamino-NAD+ nucleotidohydrolase (EC 3.6.1.22, 3.6.1.9), encoded by gpi:GPICK_04905.

Subsystem: Nicotinate and nicotinamide metabolism